1496.2550.PATRIC.KEGGprot.bhi (csbl/cdifficile_diet_interactions): Citrate cycle (TCA cycle)
Organism: an organism or community that the file does not name
5 reactions and 5 genes.
The model file names no subsystems; reactions are grouped by the subsystem or pathway that their identifiers have in BiGG, VMH, KEGG or MetaCyc, so a group may be only a fragment of its pathway.
Gene identifiers with a prefix, such as cdc:CD196_0782, appear to be sequence matches in KEGG and can belong to other species.

- Citrate <=> H2O + cis-Aconitate in the cytosol. Aconitate Hydratase (EC 4.2.1.3, 4.2.1.4), encoded by cdc:CD196_0782.
- cis-Aconitate + H2O <=> Isocitrate in the cytosol. Aconitate Hydratase, Cytoplasmic, Putative / Citrate Hydro-Lyase/Aconitase, Putative (EC 4.2.1.3), encoded by cdc:CD196_0782.
- ATP + Pyruvate + H2CO3 => ADP + Phosphate + Oxaloacetate + H+ in the cytosol. Pyruvic Carboxylase (EC 6.4.1.1), encoded by cdf:CD630_00210.
- Succinate + Q <=> QH2 + Fumarate in the cytosol. Complex_II (EC 1.3.5.1), encoded by abae:CL176_02520.
- L-Malate <=> H2O + Fumarate in the cytosol. Fumarate Hydratase (EC 4.2.1.2), encoded by cdf:CD630_10030 or cdf:CD630_10040.

Genes: cdc:CD196_0782, cdf:CD630_00210, abae:CL176_02520, cdf:CD630_10030, cdf:CD630_10040